# Viral life cycle - HIV-1 - Escherichia coli K-12 DH10B
KEGG pathway ecd03250
Organism: Escherichia coli K-12 DH10B (Prokaryotes > Bacteria > Enterobacteria > Escherichia)
Projected from a reference pathway through KEGG orthologs, so not all of it need apply to this organism.
Class: Genetic Information Processing > Information processing in viruses

Genes:
* ppiA (ECDH10B_3539): peptidyl-prolyl cis-trans isomerase A (rotamase A) [K03767; EC 5.2.1.8]
